De Novo Triacylglycerol Biosynthesis TG(18:1(9Z)/20:0/18:1(9Z)) (SMP0155038)

Organism: Bos taurus
Category: Metabolite Pathway / Metabolic
Propagated by homology from SMP0022197

Description
A triglyceride (TG, triacylglycerol, TAG, or triacylglyceride) is an ester derived from glycerol and three fatty acids. Triglycerides are the main constituents of body fat in humans and other animals, as well as vegetable fat. They are also present in the blood to enable the bidirectional transference of adipose fat and blood glucose from the liver, and are a major component of human skin oils. (Wikipedia) De novo biosynthesis of triglycerides is also known as the phosphatidic acid pathway, and it is mainly associated with the liver and adipose tissue. All membrane-localized enzymes are coloured dark green in the image. First, dihydroxyacetone phosphate (or glycerone phosphate) from glycolysis is used by the cytosolic enzyme glycerol-3-phosphate dehydrogenase [NAD(+)] to synthesize sn-glycerol 3-phosphate. Second, the mitochondrial outer membrane enzyme glycerol-3-phosphate acyltransferase esterifies an acyl-group to the sn-1 position of sn-glycerol 3-phosphate to form 1-acyl-sn-glycerol 3-phosphate (lysophosphatidic acid or LPA). The next three steps are localized to the endoplasmic reticulum membrane. The enzyme 1-acyl-sn-glycerol-3-phosphate acyltransferase converts LPA into phosphatidic acid (1,2-diacyl-sn-glycerol 3-phosphate) by esterifying an acyl-group to the sn-2 position of the glycerol backbone. Next, magnesium-dependent phosphatidate phosphatase catalyzes the conversion of phosphatidic acid into diacylglycerol. Last, the enzyme diacylglycerol O-acyltransferase synthesizes triacylglycerol from diacylglycerol and a fatty acyl-CoA.

Reactions among these elements
1. Dihydroxyacetone phosphate + NADH => Glycerol 3-phosphate + NAD; catalysed by Glycerol-3-phosphate dehydrogenase [NAD(+)], cytoplasmic (GPD1)
2. Oleoyl-CoA + Glycerol 3-phosphate => Coenzyme A + LysoPA(18:1(9Z)/0:0); catalysed by Glycerol-3-phosphate acyltransferase (GNPAT), glycerol-3-phosphate acyltransferase
3. LysoPA(18:1(9Z)/0:0) + Eicosanoyl-CoA => Coenzyme A + PA(18:1(9Z)/20:0); catalysed by 1-Acyl-sn-glycerol-3-phosphate acyltransferase (AGPAT1)
4. PA(18:1(9Z)/20:0) + Water => DG(18:1(9Z)/20:0/0:0) + Phosphate; catalysed by Phosphatidate phosphatase
5. DG(18:1(9Z)/20:0/0:0) + Oleoyl-CoA => TG(18:1(9Z)/20:0/18:1(9Z)) + Coenzyme A; catalysed by Diacylglycerol O-acyltransferase

Proteins
Glycerol-3-phosphate dehydrogenase [NAD(+)], cytoplasmic (GPD1, Q5EA88)

Metabolites
Coenzyme A; DG(18:1(9Z)/20:0/0:0); Dihydroxyacetone phosphate; Eicosanoyl-CoA; Glycerol 3-phosphate; Hydrogen Ion; LysoPA(18:1(9Z)/0:0); NAD; NADH; Oleoyl-CoA; PA(18:1(9Z)/20:0); Phosphate; TG(18:1(9Z)/20:0/18:1(9Z)); Water

References
PMID 16305752, PMID 16276094, PMID 11860120, PMID 19393038, PMID 11827942, PMID 12077321